pyridine nucleotide cycling (plants) in an organism or community that the file does not name
Subsystem of B_producta (DriesClose/Validation-PaRMMoSaHN), a genome-scale metabolic model of an organism or community that the file does not name. It holds 26 reactions and 7 genes.

- H2O + NAD → 2 H+ + AMP + Nicotinamide ribonucleotide in the cytosol. NAD+ phosphohydrolase (EC 3.6.1.23, 3.6.1.9, 3.6.1.19), encoded by OCPOBL_10980.
- ATP + Nicotinamide ribonucleotide ⇌ PPi + NAD in the cytosol. ATP:nicotinamide-nucleotide adenylyltransferase (EC 2.7.7.18), encoded by OCPOBL_07080.
- H2O + Nicotinamide ribonucleotide → Phosphate + N-Ribosylnicotinamide in the cytosol. Nicotinamide ribonucleotide phosphohydrolase (EC 3.1.3.5), encoded by OCPOBL_11920.
- H2O + AMP → Phosphate + Adenosine in the cytosol. Adenosine 5'-monophosphate phosphohydrolase (EC 3.1.3.5), encoded by OCPOBL_11920.
- H2O + CMP → Phosphate + Cytidine in the cytosol. Cytidine-5'-monophosphate phosphohydrolase (EC 3.1.3.5), encoded by OCPOBL_11920.
- H2O + UMP → Phosphate + Uridine in the cytosol. Uridine 5'-monophosphate phosphohydrolase (EC 3.1.3.5), encoded by OCPOBL_11920.
- H2O + Uridine ⇌ Uracil + D-Ribose in the cytosol. Uridine ribohydrolase (EC 3.2.2.3), encoded by OCPOBL_10770.
- H2O + Uridine ⇌ Uracil + beta-D-Ribofuranose in the cytosol. Uridine ribohydrolase (EC 3.2.2.3), encoded by OCPOBL_10770.
- H2O + IMP → Phosphate + Inosine in the cytosol. Inosine 5'-monophosphate phosphohydrolase (EC 3.1.3.5), encoded by OCPOBL_11920.
- H2O + GMP → Phosphate + Guanosine in the cytosol. Guanosine 5'-monophosphate phosphohydrolase (EC 3.1.3.5), encoded by OCPOBL_11920.
- H2O + Nicotinamide → NH3 + Niacin in the cytosol. Nicotinamide amidohydrolase (EC 3.5.1.19), encoded by OCPOBL_18730.
- PRPP + Niacin → PPi + Nicotinate ribonucleotide in the cytosol. Nicotinate D-ribonucleotide:diphosphate phosphoribosyltransferase (EC 6.3.4.21, 2.4.2.11), encoded by OCPOBL_20285.
- ATP + Nicotinate ribonucleotide ⇌ PPi + Deamido-NAD in the cytosol. ATP:nicotinamide-nucleotide adenylyltransferase (EC 2.7.7.18), encoded by OCPOBL_07080.
- NH3 + ATP + Deamido-NAD → PPi + 2 H+ + NAD + AMP in the cytosol. deamido-NAD+:ammonia ligase (AMP-forming) (EC 6.3.5.1), encoded by OCPOBL_24195.
- H2O + ATP + L-Glutamine + Deamido-NAD → PPi + 2 H+ + NAD + L-Glutamate + AMP in the cytosol. Deamido-NAD+:L-glutamine amido-ligase (AMP-forming) (EC 6.3.5.1), encoded by OCPOBL_24195.
- H2O + Deamido-NAD → 2 H+ + AMP + Nicotinate ribonucleotide in the cytosol. Deamino-NAD+ nucleotidohydrolase (EC 3.6.1.23, 3.6.1.9, 3.6.1.19), encoded by OCPOBL_10980.
- H2O + Nicotinate ribonucleotide → Phosphate + Nicotinate D-ribonucleoside in the cytosol. Nicotinate D-ribonucleotide phosphohydrolase (EC 3.1.3.5), encoded by OCPOBL_11920.
- H2O + ATP + PRPP + Niacin → PPi + Phosphate + H+ + ADP + Nicotinate ribonucleotide in the cytosol. nicotinic acid mononucleotide pyrophosphorylase (EC 6.3.4.21, 2.4.2.11), encoded by OCPOBL_20285.
- H2O + dTMP → Phosphate + Thymidine in the cytosol. Thymidylate 5'-phosphohydrolase (EC 3.1.3.5), encoded by OCPOBL_11920.
- H2O + dCMP → Phosphate + Deoxycytidine in the cytosol. 2'-Deoxycytidine 5'-monophosphate phosphohydrolase (EC 3.1.3.5), encoded by OCPOBL_11920.
- H2O + dGMP → Phosphate + Deoxyguanosine in the cytosol. 2'-Deoxyguanosine 5'-monophosphate phosphohydrolase (EC 3.1.3.5), encoded by OCPOBL_11920.
- H2O + dAMP → Phosphate + Deoxyadenosine in the cytosol. 2'-Deoxyadenosine 5'-monophosphate phosphohydrolase (EC 3.1.3.5), encoded by OCPOBL_11920.
- H2O + dUMP → Phosphate + Deoxyuridine in the cytosol. 2'-Deoxyuridine 5'-monophosphate phosphohydrolase (EC 3.1.3.5), encoded by OCPOBL_11920.
- H2O + XMP → Phosphate + Xanthosine in the cytosol. Xanthosine 5'-phosphate phosphohydrolase (EC 3.1.3.5), encoded by OCPOBL_11920.
- H2O + 5'-Ribonucleotide → Phosphate + H+ + Ribonucleoside in the cytosol. 5'-ribonucleotide phosphohydrolase (EC 3.1.3.5), encoded by OCPOBL_11920.
- H2O + dIMP → Phosphate + Deoxyinosine in the cytosol. 5'-nucleotidase (dIMP) (EC 3.1.3.5), encoded by OCPOBL_11920.